One subsystem of AGORA2 Erysipelotrichaceae nov ERR1022368, a genome-scale metabolic model of Erysipelotrichaceae nov ERR1022368, version 2.01: 45 reactions and 28 genes.

- N-Acetyl-beta-D-mannosaminyl-1,4-N-acetyl-D- glucosaminyldiphosphoundecaprenol + 45 CDPglycerol <=> 45 CMP + 45 H+ + Prenol-45n teichoic acid in the cytosol. CDP-glycerol polyglycerophosphate glycerophosphotransferase, encoded by ERR1022368.contigs.RAST.CDS.2168 and (ERR1022368.contigs.RAST.CDS.2167 or ERR1022368.contigs.RAST.CDS.2166).
- 45 D-alanine + 45 ATP + Prenol-45n teichoic acid => 45 AMP + 45 H2O + 45 Diphosphate + Prenol-45n teichoic acid-alanine substituted in the cytosol. D-alanine-polyphosphoribitol ligase, no gene assigned.
- Peptidoglycan polymer (n-1 subunits) + Prenol-45n teichoic acid-alanine substituted <=> glycerol teichoic acid (n=45), linked, D-ala substituted + Undecaprenyl phosphate in the cytosol. Teichoic acid D-alanine substituted export, encoded by (ERR1022368.contigs.RAST.CDS.2164 or ERR1022368.contigs.RAST.CDS.790 or ERR1022368.contigs.RAST.CDS.2113) and ERR1022368.contigs.RAST.CDS.2163.
- UDP-N-acetyl-alpha-D-glucosamine(2-) + Undecaprenyl phosphate => UMP + Undecaprenyl diphospho N-acetyl-glucosamine in the cytosol. UDP-N-acetylglucosamine:undecaprenylphosphate N-acetylglucosamine -1-phosphate transferase (EC 2.7.8.33), encoded by ERR1022368.contigs.RAST.CDS.139.
- H2O + 30 UDP-N-acetyl-D-galactosamine(2-) + 30 UDPglucose <=> minor teichoic acid (acetylgalactosamine glucose phosphate, n=30) + 30 UDP + 30 UMP in the cytosol. Minor teichoic acid synthesis (n=30), no gene assigned.
- 45 UDP-N-acetyl-D-galactosamine(2-) + 45 UDP-D-glucuronate <=> 45 H+ + teichuronic acid (GlcA + GalNac, 45 repeating unit) + 45 UDP + 45 UMP in the cytosol. teichuronic acid n=45 unlinked GalNAc-GlcA repeated, encoded by unknown genes and ERR1022368.contigs.RAST.CDS.2032 and unknown genes.
- UDP-N-acetylmuramoyl-L-alanyl-gamma-D-glutamyl-L-lysyl-D-alanyl-D-alanine + Undecaprenyl phosphate => Undecaprenyl-diphospho-N-acetylmuramoyl-L-alanyl-gamma-D-glutamyl-L-lysyl-D-alanyl-D-alanine + UMP in the cytosol. phospho-N-acetylmuramoyl-pentapeptide-transferase (gamma-glutamate) (EC 2.7.8.13), encoded by ERR1022368.contigs.RAST.CDS.1494.
- Undecaprenyl-diphospho-N-acetylmuramoyl-L-alanyl-gamma-D-glutamyl-L-lysyl-D-alanyl-D-alanine + UDP-N-acetyl-alpha-D-glucosamine(2-) => H+ + Undecaprenyl-diphospho-N-acetylmuramoyl-(N-acetylglucosamine)-L-alanyl-gamma-D-glutamyl-L-lysyl-D-alanyl-D-alanine + UDP in the cytosol. UDP-N-acetylglucosamine-N-acetylmuramyl-(pentapeptide)pyrophosphoryl-undecaprenol N-acetylglucosamine transferase (EC 2.4.1.227), encoded by ERR1022368.contigs.RAST.CDS.586.
- Undecaprenyl phosphate + UDP-N-acetylmuramoyl-L-alanyl-D-glutamyl-meso-2,6-diaminopimeloyl-D-alanyl-D-alanine => Undecaprenyl-diphospho-N-acetylmuramoyl-L-alanyl-D-glutamyl-meso-2,6-diaminopimeloyl-D-alanyl-D-alanine + UMP in the cytosol. phospho-N-acetylmuramoyl-pentapeptide-transferase (meso-2,6-diaminopimelate) (EC 2.7.8.13), encoded by ERR1022368.contigs.RAST.CDS.1494.
- UDP-N-acetyl-alpha-D-glucosamine(2-) + Undecaprenyl-diphospho-N-acetylmuramoyl-L-alanyl-D-glutamyl-meso-2,6-diaminopimeloyl-D-alanyl-D-alanine => H+ + Undecaprenyl-diphospho-N-acetylmuramoyl-(N-acetylglucosamine)-L-ala-D-glu-meso-2,6-diaminopimeloyl-D-ala-D-ala + UDP in the cytosol. UDP-N-acetylglucosamine-N-acetylmuramyl-(pentapeptide)pyrophosphoryl-undecaprenol N-acetylglucosamine transferase (EC 2.4.1.227), encoded by ERR1022368.contigs.RAST.CDS.586.
- Peptidoglycan polymer (n-1 subunits) + H+ + Undecaprenyl-diphospho-N-acetylmuramoyl-(N-acetylglucosamine)-L-ala-D-glu-meso-2,6-diaminopimeloyl-D-ala-D-ala => Peptidoglycan polymer (n subunits) + CO2 + Undecaprenyl diphosphate in the cytosol. Peptidoglycan subunit synthesis, encoded by ERR1022368.contigs.RAST.CDS.1993 or ERR1022368.contigs.RAST.CDS.2338 or ERR1022368.contigs.RAST.CDS.2337 or ERR1022368.contigs.RAST.CDS.2589.
- H2O + Undecaprenyl diphosphate => H+ + phosphate + Undecaprenyl phosphate in the cytosol. undecaprenyl-diphosphatase (EC 3.6.1.27), encoded by ERR1022368.contigs.RAST.CDS.2718.
- Peptidoglycan polymer (n-1 subunits) + Prenol-45n teichoic acid-glucose substituted <=> glycerol teichoic acid (n=45), linked, glucose substituted + Undecaprenyl phosphate in the cytosol. Teichoic acid glucose substituted export, encoded by (ERR1022368.contigs.RAST.CDS.2113 or ERR1022368.contigs.RAST.CDS.790 or ERR1022368.contigs.RAST.CDS.2164) and ERR1022368.contigs.RAST.CDS.2163.
- Peptidoglycan polymer (n-1 subunits) + Prenol-45n teichoic acid <=> glycerol teichoic acid (n=45), linked, unsubstituted + Undecaprenyl phosphate in the cytosol. Teichoic acid unsubstituted export, encoded by (ERR1022368.contigs.RAST.CDS.790 or ERR1022368.contigs.RAST.CDS.2113 or ERR1022368.contigs.RAST.CDS.2164) and ERR1022368.contigs.RAST.CDS.2163.
- Prenol-45n teichoic acid + 45 UDPglucose <=> 45 H+ + Prenol-45n teichoic acid-glucose substituted + 45 UDP in the cytosol. Polyglycerol-phosphate alpha-glucosyltransferase, no gene assigned.
- Acetyl-CoA + D-Glucosamine 1-phosphate => N-Acetyl-D-glucosamine 1-phosphate + CoA + H+ in the cytosol. glucosamine-1-phosphate N-acetyltransferase (EC 2.3.1.157), encoded by (ERR1022368.contigs.RAST.CDS.550 or ERR1022368.contigs.RAST.CDS.91) and ERR1022368.contigs.RAST.CDS.550.
- Glycerol 3-phosphate + fa6coa,Iso-C16:0 CoA Isohexadecanoyl-CoA <=> 1-hexadecanoyl-sn-glycerol 3-phosphate + CoA in the cytosol. Hexadecanoyl(palmitoyl)-glycerol-3-phosphate O-acyltransferase, encoded by ERR1022368.contigs.RAST.CDS.875 and ERR1022368.contigs.RAST.CDS.445.
- D-Glucosamine 1-phosphate <=> D-Glucosamine 6-phosphate in the cytosol. phosphoglucosamine mutase (EC 5.4.2.10), encoded by ERR1022368.contigs.RAST.CDS.583.
- Glycerol 3-phosphate + Stearoyl-CoA (n-C18:0CoA) => 1-octadecanoyl-sn-glycerol 3-phosphate + CoA in the cytosol. Stearoyl-glycerol-3-phosphate O-acyltransferase, encoded by ERR1022368.contigs.RAST.CDS.445 and ERR1022368.contigs.RAST.CDS.875.
- Glycerol 3-phosphate + Tetradecanoyl-CoA (n-C14:0CoA) <=> 1-tetradecanoyl-sn-glycerol 3-phosphate + CoA in the cytosol. Tetradecanoyl-CoA(myristoyl)-glycerol-3-phosphate O-acyltransferase, encoded by ERR1022368.contigs.RAST.CDS.875 and ERR1022368.contigs.RAST.CDS.445.
- dTDP-4-dehydro-6-deoxy-alpha-D-glucose(2-) => dTDP-4-dehydro-6-deoxy-L-mannose(2-) in the cytosol. DTDP-4-Dehydrorhamnose 3, 5-Epimerase (EC 5.1.3.13), encoded by ERR1022368.contigs.RAST.CDS.28.
- 24 CDPglycerol + Diglucosyl-1,2 dimyristoylglycerol <=> 24 CMP + 24 H+ + Myristoyllipoteichoic acid (n=24), linked, unsubstituted in the cytosol. myristoyl-lipoteichoic acid synthesis (n=24), linked, unsubstituted (EC 2.7.8.12), encoded by ERR1022368.contigs.RAST.CDS.2166 or ERR1022368.contigs.RAST.CDS.2167.
- Myristoyllipoteichoic acid (n=24), linked, unsubstituted + 24 UDP-N-acetyl-alpha-D-glucosamine(2-) <=> 24 H+ + Myristoyllipoteichoic acid (n=24), linked, N-acetyl-D-glucosamine + 24 UDP in the cytosol. myristoyl-lipoteichoic acid synthesis (n=24), linked, N-acetylglucosamine substituted (EC 2.7.8.-), encoded by ERR1022368.contigs.RAST.CDS.139.
- 24 CDPglycerol + Diglucosyl-1,2 dipalmitoylglycerol <=> 24 CMP + 24 H+ + Palmitoyllipoteichoic acid (n=24), linked, unsubstituted in the cytosol. palmitoyl-lipoteichoic acid synthesis (n=24), linked, unsubstituted (EC 2.7.8.12), encoded by ERR1022368.contigs.RAST.CDS.2167 or ERR1022368.contigs.RAST.CDS.2166.
- Palmitoyllipoteichoic acid (n=24), linked, unsubstituted + 24 UDP-N-acetyl-alpha-D-glucosamine(2-) <=> 24 H+ + Palmitoyllipoteichoic acid (n=24), linked, N-acetyl-D-glucosamine + 24 UDP in the cytosol. palmitoyl-lipoteichoic acid synthesis (n=24), linked, N-acetylglucosamine substituted (EC 2.7.8.-), encoded by ERR1022368.contigs.RAST.CDS.139.
- 24 CDPglycerol + Diglucosyl-1,2 distearoylglycerol <=> 24 CMP + 24 H+ + Stearoyllipoteichoic acid (n=24), linked, unsubstituted in the cytosol. stearoyl-lipoteichoic acid synthesis (n=24), linked, unsubstituted (EC 2.7.8.12), encoded by ERR1022368.contigs.RAST.CDS.2166 or ERR1022368.contigs.RAST.CDS.2167.
- Stearoyllipoteichoic acid (n=24), linked, unsubstituted + 24 UDP-N-acetyl-alpha-D-glucosamine(2-) <=> 24 H+ + Stearoyllipoteichoic acid (n=24), linked, N-acetyl-D-glucosamine + 24 UDP in the cytosol. stearoyl-lipoteichoic acid synthesis (n=24), linked, N-acetylglucosamine substituted (EC 2.7.8.-), encoded by ERR1022368.contigs.RAST.CDS.139.
- 24 CDPglycerol + Diglucosyl-1,2 dianteisopentadecanoylglycerol <=> Anteisopentadecanoyllipoteichoic acid (n=24), linked, unsubstituted + 24 CMP + 24 H+ in the cytosol. anteisopentadecanoyl-lipoteichoic acid synthesis (n=24), linked, unsubstituted (EC 2.7.8.12), encoded by ERR1022368.contigs.RAST.CDS.2167 or ERR1022368.contigs.RAST.CDS.2166.
- Anteisopentadecanoyllipoteichoic acid (n=24), linked, unsubstituted + 24 UDP-N-acetyl-alpha-D-glucosamine(2-) <=> Anteisopentadecanoyllipoteichoic acid (n=24), linked, N-acetyl-D-glucosamine + 24 H+ + 24 UDP in the cytosol. anteisopentadecanoyl-lipoteichoic acid synthesis (n=24), linked, N-acetylglucosamine substituted (EC 2.7.8.-), encoded by ERR1022368.contigs.RAST.CDS.139.
- 24 CDPglycerol + Diglucosyl-1,2 dianteisoheptadecanoylglycerol <=> Anteisoheptadecanoyllipoteichoic acid (n=24), linked, unsubstituted + 24 CMP + 24 H+ in the cytosol. anteisoheptadecanoyl-lipoteichoic acid synthesis (n=24), linked, unsubstituted (EC 2.7.8.12), encoded by ERR1022368.contigs.RAST.CDS.2167 or ERR1022368.contigs.RAST.CDS.2166.
- Anteisoheptadecanoyllipoteichoic acid (n=24), linked, unsubstituted + 24 UDP-N-acetyl-alpha-D-glucosamine(2-) <=> Anteisoheptadecanoyllipoteichoic acid (n=24), linked, N-acetyl-D-glucosamine + 24 H+ + 24 UDP in the cytosol. anteisoheptadecanoyl-lipoteichoic acid synthesis (n=24), linked, N-acetylglucosamine substituted (EC 2.7.8.-), encoded by ERR1022368.contigs.RAST.CDS.139.
- 24 CDPglycerol + Diglucosyl-1,2 diisotetradecanoylglycerol <=> 24 CMP + 24 H+ + Isotetradecanoyllipoteichoic acid (n=24), linked, unsubstituted in the cytosol. isotetradecanoyl-lipoteichoic acid synthesis (n=24), linked, unsubstituted (EC 2.7.8.12), encoded by ERR1022368.contigs.RAST.CDS.2167 or ERR1022368.contigs.RAST.CDS.2166.
- Isotetradecanoyllipoteichoic acid (n=24), linked, unsubstituted + 24 UDP-N-acetyl-alpha-D-glucosamine(2-) <=> 24 H+ + Isotetradecanoyllipoteichoic acid (n=24), linked, N-acetyl-D-glucosamine + 24 UDP in the cytosol. isotetradecanoyl-lipoteichoic acid synthesis (n=24), linked, N-acetylglucosamine substituted (EC 2.7.8.-), encoded by ERR1022368.contigs.RAST.CDS.139.
- 24 CDPglycerol + Diglucosyl-1,2 diisopentadecanoylglycerol <=> 24 CMP + 24 H+ + Isopentadecanoyllipoteichoic acid (n=24), linked, unsubstituted in the cytosol. isopentadecanoyl-lipoteichoic acid synthesis (n=24), linked, unsubstituted (EC 2.7.8.12), encoded by ERR1022368.contigs.RAST.CDS.2167 or ERR1022368.contigs.RAST.CDS.2166.
- Isopentadecanoyllipoteichoic acid (n=24), linked, unsubstituted + 24 UDP-N-acetyl-alpha-D-glucosamine(2-) <=> 24 H+ + Isopentadecanoyllipoteichoic acid (n=24), linked, N-acetyl-D-glucosamine + 24 UDP in the cytosol. isopentadecanoyl-lipoteichoic acid synthesis (n=24), linked, N-acetylglucosamine substituted (EC 2.7.8.-), encoded by ERR1022368.contigs.RAST.CDS.139.
- 24 CDPglycerol + Diglucosyl-1,2 diisohexadecanoylglycerol <=> 24 CMP + 24 H+ + Isohexadecanoyllipoteichoic acid (n=24), linked, unsubstituted in the cytosol. isohexadecanoyl-lipoteichoic acid synthesis (n=24), linked, unsubstituted (EC 2.7.8.12), encoded by ERR1022368.contigs.RAST.CDS.2166 or ERR1022368.contigs.RAST.CDS.2167.
- Isohexadecanoyllipoteichoic acid (n=24), linked, unsubstituted + 24 UDP-N-acetyl-alpha-D-glucosamine(2-) <=> 24 H+ + Isohexadecanoyllipoteichoic acid (n=24), linked, N-acetyl-D-glucosamine + 24 UDP in the cytosol. isohexadecanoyl-lipoteichoic acid synthesis (n=24), linked, N-acetylglucosamine substituted (EC 2.7.8.-), encoded by ERR1022368.contigs.RAST.CDS.139.
- 24 CDPglycerol + Diglucosyl-1,2 diisoheptadecanoylglycerol <=> 24 CMP + 24 H+ + Isoheptadecanoyllipoteichoic acid (n=24), linked, unsubstituted in the cytosol. isoheptadecanoyl-lipoteichoic acid synthesis (n=24), linked, unsubstituted (EC 2.7.8.12), encoded by ERR1022368.contigs.RAST.CDS.2166 or ERR1022368.contigs.RAST.CDS.2167.
- Isoheptadecanoyllipoteichoic acid (n=24), linked, unsubstituted + 24 UDP-N-acetyl-alpha-D-glucosamine(2-) <=> 24 H+ + Isoheptadecanoyllipoteichoic acid (n=24), linked, N-acetyl-D-glucosamine + 24 UDP in the cytosol. isoheptadecanoyl-lipoteichoic acid synthesis (n=24), linked, N-acetylglucosamine substituted (EC 2.7.8.-), encoded by ERR1022368.contigs.RAST.CDS.139.
- H+ + NADPH + UDP-N-acetyl-3-O-(1-carboxyvinyl)-D-glucosamine => NADP+ + UDP-N-acetylmuramate in the cytosol. UDP-N-acetylenolpyruvoylglucosamine reductase (EC 1.1.1.158), encoded by ERR1022368.contigs.RAST.CDS.587.
- L-alanine + ATP + UDP-N-acetylmuramate => ADP + H+ + phosphate + UDP-N-acetylmuramoyl-L-alanine in the cytosol. UDP-N-acetylmuramoyl-L-alanine synthetase (EC 6.3.2.8), encoded by ERR1022368.contigs.RAST.CDS.1457.
- ATP + D-Glutamate + UDP-N-acetylmuramoyl-L-alanine => ADP + H+ + phosphate + UDP-N-acetylmuramoyl-L-alanyl-D-glutamate in the cytosol. UDP-N-acetylmuramoyl-L-alanyl-D-glutamate synthetase (EC 6.3.2.9), encoded by ERR1022368.contigs.RAST.CDS.1493.
- meso-2,6-Diaminoheptanedioate + ATP + UDP-N-acetylmuramoyl-L-alanyl-D-glutamate => ADP + H+ + phosphate + UDP-N-acetylmuramoyl-L-alanyl-D-gamma-glutamyl-meso-2,6-diaminopimelate in the cytosol. UDP-N-acetylmuramoyl-L-alanyl-D-glutamyl-meso-2,6-diaminopimelate synthetase (EC 6.3.2.13), encoded by ERR1022368.contigs.RAST.CDS.2469 or ERR1022368.contigs.RAST.CDS.1196.
- D-Alanyl-D-alanine + ATP + UDP-N-acetylmuramoyl-L-alanyl-D-gamma-glutamyl-meso-2,6-diaminopimelate => ADP + H+ + phosphate + UDP-N-acetylmuramoyl-L-alanyl-D-glutamyl-meso-2,6-diaminopimeloyl-D-alanyl-D-alanine in the cytosol. UDP-N-acetylmuramoyl-L-alanyl-D-glutamyl-meso-2,6-diaminopimeloyl-D-alanyl-D-alanine synthetase (EC 6.3.2.15), no gene assigned.
- Farnesyl diphosphate + 8 Isopentenyl diphosphate => 8 Diphosphate + Undecaprenyl diphosphate in the cytosol. Undecaprenyl diphosphate synthase (EC 2.5.1.31), encoded by ERR1022368.contigs.RAST.CDS.1400.

Genes: ERR1022368.contigs.RAST.CDS.139, ERR1022368.contigs.RAST.CDS.2168, ERR1022368.contigs.RAST.CDS.2167, ERR1022368.contigs.RAST.CDS.2166, ERR1022368.contigs.RAST.CDS.550, ERR1022368.contigs.RAST.CDS.91, ERR1022368.contigs.RAST.CDS.875, ERR1022368.contigs.RAST.CDS.445, ERR1022368.contigs.RAST.CDS.1494, ERR1022368.contigs.RAST.CDS.1993, ERR1022368.contigs.RAST.CDS.2338, ERR1022368.contigs.RAST.CDS.2337, ERR1022368.contigs.RAST.CDS.2589, ERR1022368.contigs.RAST.CDS.583, ERR1022368.contigs.RAST.CDS.28, ERR1022368.contigs.RAST.CDS.2164, ERR1022368.contigs.RAST.CDS.790, ERR1022368.contigs.RAST.CDS.2113, ERR1022368.contigs.RAST.CDS.2163, ERR1022368.contigs.RAST.CDS.2032, ERR1022368.contigs.RAST.CDS.2469, ERR1022368.contigs.RAST.CDS.1196, ERR1022368.contigs.RAST.CDS.586, ERR1022368.contigs.RAST.CDS.1493, ERR1022368.contigs.RAST.CDS.1457, ERR1022368.contigs.RAST.CDS.587, ERR1022368.contigs.RAST.CDS.2718, ERR1022368.contigs.RAST.CDS.1400

Subsystem: Cell wall biosynthesis